Pathway: Carbon fixation in photosynthetic organisms - Pseudomonas aeruginosa PA1R
KEGG pathway paer00710
Organism: Pseudomonas aeruginosa PA1R (Prokaryotes > Bacteria > other Gammaproteobacteria > Pseudomonas)
Derived from the reference map by orthology, which does not show that the pathway is active here.
Class: Metabolism > Energy metabolism

## Reductive pentose phosphate cycle (Calvin cycle) (module M00165, partly present)
1) CO2 + D-Ribulose 1,5-bisphosphate => 3-Phospho-D-glycerate. Reaction R00024. No gene is listed for this step.
2) 3-Phospho-D-glycerate => 3-Phospho-D-glyceroyl phosphate. ATP + 3-Phospho-D-glycerate <=> ADP + 3-Phospho-D-glyceroyl phosphate (R01512, EC 2.7.2.3). Catalysed by phosphoglycerate kinase: PA1R_gp4063.
3) 3-Phospho-D-glyceroyl phosphate => D-Glyceraldehyde 3-phosphate. D-Glyceraldehyde 3-phosphate + Orthophosphate + NAD+ <=> 3-Phospho-D-glyceroyl phosphate + NADH + H+ (R01061, EC 1.2.1.12). Catalysed by glyceraldehyde 3-phosphate dehydrogenase (phosphorylating): PA1R_gp0834, PA1R_gp1026.
4) D-Glyceraldehyde 3-phosphate <=> Glycerone phosphate (R01015, EC 5.3.1.1). Catalysed by triosephosphate isomerase (TIM): PA1R_gp2664.
5) D-Glyceraldehyde 3-phosphate + Glycerone phosphate => D-Fructose 1,6-bisphosphate. D-Fructose 1,6-bisphosphate <=> Glycerone phosphate + D-Glyceraldehyde 3-phosphate (R01068, EC 4.1.2.13). Catalysed by fructose-bisphosphate aldolase, class II: PA1R_gp4065.
6) D-Fructose 1,6-bisphosphate => D-Fructose 6-phosphate. D-Fructose 1,6-bisphosphate + H2O <=> D-Fructose 6-phosphate + Orthophosphate (R00762, EC 3.1.3.11). Catalysed by fructose-1,6-bisphosphatase I: PA1R_gp3037.
7) D-Fructose 6-phosphate + D-Glyceraldehyde 3-phosphate <=> D-Erythrose 4-phosphate + D-Xylulose 5-phosphate (R01067, EC 2.2.1.1). Catalysed by transketolase: PA1R_gp4059.
8) D-Erythrose 4-phosphate + Glycerone phosphate => Sedoheptulose 1,7-bisphosphate. Sedoheptulose 1,7-bisphosphate <=> Glycerone phosphate + D-Erythrose 4-phosphate (R01829, EC 4.1.2.13). Catalysed by fructose-bisphosphate aldolase, class II: PA1R_gp4065.
9) From the product of step 7: D-Erythrose 4-phosphate + D-Fructose 6-phosphate => Sedoheptulose 7-phosphate + D-Glyceraldehyde 3-phosphate. Sedoheptulose 7-phosphate + D-Glyceraldehyde 3-phosphate <=> D-Erythrose 4-phosphate + D-Fructose 6-phosphate (R08575, EC 2.2.1.2). Catalysed by transaldolase: PA1R_gp0618.
10) From the product of step 8: Sedoheptulose 1,7-bisphosphate => Sedoheptulose 7-phosphate. Reaction R01845. No gene is listed for this step.
11) Sedoheptulose 7-phosphate + D-Glyceraldehyde 3-phosphate <=> D-Ribose 5-phosphate + D-Xylulose 5-phosphate (R01641, EC 2.2.1.1). Catalysed by transketolase: PA1R_gp4059.
12) D-Ribose 5-phosphate => D-Ribulose 5-phosphate. Reaction R01056. No gene is listed for this step.
13) From the product of step 11: D-Xylulose 5-phosphate => D-Ribulose 5-phosphate. D-Ribulose 5-phosphate <=> D-Xylulose 5-phosphate (R01529, EC 5.1.3.1). Catalysed by ribulose-phosphate 3-epimerase: PA1R_gp4118.
14) D-Ribulose 5-phosphate => D-Ribulose 1,5-bisphosphate. Reaction R01523. No gene is listed for this step.

## C4-dicarboxylic acid cycle, phosphoenolpyruvate carboxykinase type (module M00170, partly present)
1) Phosphoenolpyruvate => Oxaloacetate. Orthophosphate + Oxaloacetate <=> H2O + Phosphoenolpyruvate + CO2 (R00345, EC 4.1.1.31). Catalysed by phosphoenolpyruvate carboxylase: PA1R_gp1544.
2) Oxaloacetate <=> L-Aspartate. Reaction R00355. No gene is listed for this step.
3) L-Aspartate <=> Oxaloacetate. Reaction R00355. No gene is listed for this step.
4) Oxaloacetate => Phosphoenolpyruvate. ATP + Oxaloacetate <=> ADP + Phosphoenolpyruvate + CO2 (R00341, EC 4.1.1.49). Catalysed by phosphoenolpyruvate carboxykinase (ATP): PA1R_gp3125.

## Further reactions
- (S)-Malate <=> Pyruvate + CO2. (S)-Malate + NADP+ <=> Pyruvate + CO2 + NADPH + H+ (R00216, EC 1.1.1.40). Catalysed by malate dehydrogenase (oxaloacetate-decarboxylating)(NADP+): PA1R_gp2972.

## Other genes on the map
- PA1R_gp3840: Ribose 5-phosphate isomerase
